One subsystem of halo_keggmodel_1 (Halo-GEM), a genome-scale metabolic model of an organism that the file does not name: 9 reactions and 4 genes.

1. S-Adenosyl-L-methionine:caffeoyl-CoA 3-O-methyltransferase, EC 2.1.1.104
   S-Adenosyl-L-methionine + Caffeoyl-CoA ⇌ S-Adenosyl-L-homocysteine + Feruloyl-CoA  (system)
   Genes: g0213 or g0207
   Note: Included by getKEGGModelFromOrganism (using HMMs)

2. S-adenosyl-L-methionine:caffeoyl-CoA 3-O-methyltransferase, EC 2.1.1.104
   S-Adenosyl-L-methionine + 5-Hydroxyferuloyl-CoA ⇌ S-Adenosyl-L-homocysteine + Sinapoyl-CoA  (system)
   Genes: g0213 or g0207
   Note: Included by getKEGGModelFromOrganism (using HMMs)

3. Donor:hydrogen-peroxide oxidoreductase, EC 1.11.1.7, 1.11.1.21
   Coniferyl alcohol ⇌ Guaiacyl lignin  (system)
   Genes: g1535
   Note: Included by getKEGGModelFromOrganism (using HMMs)

4. phenylacrylic acid decarboxylase, EC 4.1.1.102
   4-Coumarate → CO2 + 4-Hydroxystyrene  (system)
   Genes: g3552
   Note: Included by getKEGGModelFromOrganism (using HMMs)

5. rxn02415, EC 4.1.1.102
   Caffeate → CO2 + 3,4-Dihydroxystyrene  (system)
   Genes: g3552
   Note: Included by getKEGGModelFromOrganism (using HMMs)

6. Donor:hydrogen-peroxide oxidoreductase, EC 1.11.1.7, 1.11.1.21
   Sinapyl alcohol ⇌ Syringyl lignin  (system)
   Genes: g1535
   Note: Included by getKEGGModelFromOrganism (using HMMs)

7. Donor:hydrogen-peroxide oxidoreductase, EC 1.11.1.7, 1.11.1.21
   4-Coumaryl alcohol ⇌ p-Hydroxyphenyl lignin  (system)
   Genes: g1535
   Note: Included by getKEGGModelFromOrganism (using HMMs)

8. donor:hydrogen-peroxide oxidoreductase, EC 1.11.1.7, 1.11.1.21
   5-Hydroxyconiferyl alcohol → 5-Hydroxy-guaiacyl lignin  (system)
   Genes: g1535
   Note: Included by getKEGGModelFromOrganism (using HMMs)

9. R11550
   6-Hydroxyferuloyl-CoA ⇌ CoA + Scopoletin  (system)
   Note: Included by getKEGGModelFromOrganism (using HMMs). Spontaneous reaction

Subsystem: Phenylpropanoid biosynthesis